One subsystem of Results_151006_Aerobic_0.25_iMM904_NADcorrected_1127_FTHFLm_g_m_n_c (tlawrence3/Tasmanian-Devil), a genome-scale metabolic model of Saccharomyces cerevisiae S288C: 4 reactions and 4 genes.
The model file names no subsystems; reactions are grouped by the subsystem or pathway that their identifiers have in BiGG, VMH, KEGG or MetaCyc, so a group may be only a fragment of its pathway.

- Acetyl_CoA + 3 Malonyl_CoA -> 3 CO2 + 3 Coenzyme_A + Octanoyl CoA n C80CoA in the cytosol. Fatty acyl CoA synthase  n C80CoA   lumped reaction (EC 2.3.1.86), encoded by ACB1 [YGR037C] and ACC1 [YNR016C] and (FAS1 [YKL182W] and FAS2 [YPL231W]).
- Malonyl_CoA + Octanoyl CoA n C80CoA -> CO2 + Coenzyme_A + Decanoyl CoA n C100CoA in the cytosol. Fatty acyl CoA synthase  n C100CoA (EC 2.3.1.86), encoded by ACB1 [YGR037C] and ACC1 [YNR016C] and (FAS1 [YKL182W] and FAS2 [YPL231W]).
- Decanoyl CoA n C100CoA + Malonyl_CoA -> CO2 + Coenzyme_A + Dodecanoyl CoA n C120CoA in the cytosol. Fatty acyl CoA synthase  n C120CoA (EC 2.3.1.86), encoded by ACB1 [YGR037C] and ACC1 [YNR016C] and (FAS1 [YKL182W] and FAS2 [YPL231W]).
- Dodecanoyl CoA n C120CoA + Malonyl_CoA -> CO2 + Coenzyme_A + Tetradecanoyl CoA n C140CoA in the cytosol. Fatty acyl CoA synthase  n C140CoA (EC 2.3.1.86), encoded by ACB1 [YGR037C] and ACC1 [YNR016C] and (FAS1 [YKL182W] and FAS2 [YPL231W]).

Subsystem: Fatty acid elongation